Aminosugar metabolism in Escherichia coli KTE15
Subsystem of AGORA2 Escherichia coli KTE15, a genome-scale metabolic model of Escherichia coli KTE15, version 2.01. It holds 20 reactions and 36 genes.

reaction | equation | compartment | EC | gene rule | PMID
Hexosaminidase | N,N-diacetylchitobiose + H2O ⇌ 2 N-acetyl-D-glucosamine | cytosol | 3.2.1.52 | WP_000529300.1 | -
UDPglucosamine 4-epimerase | UDP-glucosamine ⇌ UDP-galactosamine | cytosol | - | WCU_RS21490 or WP_001265443.1 | -
Hexokinase (D-Glucosamine:ATP) | ATP + D-Glucosamine → ADP + D-Glucosamine 6-phosphate + H+ | cytosol | 2.7.1.1, 2.7.1.8 | WCU_RS14090 or WP_001207098.1 | -
Glucosamine-6-Phosphate Deaminase | D-Glucosamine 6-phosphate + H2O → D-Fructose 6-phosphate + Ammonium | cytosol | 3.5.99.6 | WCU_RS21845 or WP_000766886.1 or WP_001518910.1 or WP_001237072.1 | -
Glutamine-Fructose-6-Phosphate Transaminase | D-Fructose 6-phosphate + L-glutamine → D-Glucosamine 6-phosphate + L-glutamate | cytosol | 2.6.1.16 | 1169334.3.3934.peg | -
Phosphoacetylglucosamine Mutase | N-acetyl-D-glucosamine 6-phosphate(2-) ⇌ N-Acetyl-D-glucosamine 1-phosphate | cytosol | 5.4.2.3 | WP_000816471.1 or WCU_RS01105 or WP_000090646.1 | -
UDP-N-Acetylglucosamine Diphosphorylase | N-Acetyl-D-glucosamine 1-phosphate + H+ + UTP → Diphosphate + UDP-N-acetyl-alpha-D-glucosamine(2-) | cytosol | 2.7.7.23 | 1169334.3.3935_5_4.peg | -
UDP-N-acetylglucosamine 2-epimerase | UDP-N-acetyl-alpha-D-glucosamine(2-) ⇌ UDP-N-acetyl-D-mannosamine | cytosol | 5.1.3.14 | WP_000866670.1 or WCU_RS10205 or WCU_RS05285 or WP_000723250.1 | -
UDP-N-acetyl-D-mannosamine oxidoreductase | H2O + 2 NAD+ + UDP-N-acetyl-D-mannosamine → 3 H+ + 2 NADH + UDP-N-acetyl-D-mannosaminouronate | cytosol | 1.1.1.336 | WP_000006610.1 or WCU_RS05280 | -
UDP-N-acetyl-D-glucosamine 2-epimerase (Hydrolysis) | H2O + UDP-N-acetyl-alpha-D-glucosamine(2-) ⇌ N-acetyl-D-mannosamine + H+ + UDP | cytosol | 3.2.1.183, 5.1.3.14, 5.1.3.7 | WCU_RS05285 or WP_000723250.1 or WCU_RS10205 or WP_000866670.1 | -
N-acetylneuraminate synthase | N-acetyl-D-mannosamine + H2O + Phosphoenolpyruvate → N-acetylneuraminate + phosphate | cytosol | 2.5.1.56, 4.1.3.19 | WCU_RS10195 or WP_000066002.1 | -
N-Acetylneuraminate lyase | N-acetylneuraminate → N-acetyl-D-mannosamine + Pyruvate | cytosol | 4.1.3.3 | (WCU_RS08865 or WP_000224714.1) or (WCU_RS08865 or WP_000224714.1) | -
N-Acetyl-D-Mannosamine Kinase | N-acetyl-D-mannosamine + ATP → N-acetyl-D-mannosamine 6-phosphate(2-) + ADP + H+ | cytosol | 2.7.1.60 | WCU_RS08880 or WP_000209057.1 | -
N-acetylmannosamine 6-phosphate epimerase | N-acetyl-D-mannosamine 6-phosphate(2-) ⇌ N-acetyl-D-glucosamine 6-phosphate(2-) | cytosol | 5.1.3.9 | WCU_RS08875 | -
N-Acetylglucosamine-6-Phosphate Deacetylase | N-acetyl-D-glucosamine 6-phosphate(2-) + H2O → Acetate + D-Glucosamine 6-phosphate | cytosol | 3.5.1.25 | WP_000271158.1 or WP_001350451.1 or WCU_RS21850 | -
N-Acetyl-D-mannosamine 6-phosphate hydrolase | N-acetyl-D-mannosamine + phosphate ⇌ N-acetyl-D-mannosamine 6-phosphate(2-) + H2O | cytosol | - | WP_001350296.1 | -
CMP Sialic Acid Synthase | N-acetylneuraminate + CTP → CMP-N-acetyl-beta-neuraminate(2-) + Diphosphate | cytosol | 2.7.7.43 | WCU_RS10200 | -
UDP-N-Acetylglucosamine 4-Epimerase | UDP-N-acetyl-alpha-D-glucosamine(2-) ⇌ UDP-N-acetyl-D-galactosamine(2-) | cytosol | 5.1.3.7 | WCU_RS21490 or (WCU_RS21490 or WP_001265443.1) | -
UDP-N-acetylglucosamine acyltransferase | (R)-3-Hydroxytetradecanoyl-[acyl-carrier protein] + UDP-N-acetyl-alpha-D-glucosamine(2-) ⇌ acyl carrier protein + UDP-3-O-(3-hydroxytetradecanoyl)-N-acetylglucosamine | cytosol | 2.3.1.129 | WCU_RS00110 or WP_000565966.1 | -
UDP-N-acetylglucosamine 1-carboxyvinyltransferase (EC 2.5.1.7) | Phosphoenolpyruvate + UDP-N-acetyl-alpha-D-glucosamine(2-) ⇌ phosphate + UDP-N-acetyl-3-O-(1-carboxyvinyl)-D-glucosamine | cytosol | 2.5.1.7 | WP_000357259.1 or WCU_RS09010 | -

Genes: WP_000816471.1, WCU_RS01105, WP_000090646.1, WCU_RS10195, WP_000066002.1, WCU_RS08865, WP_000224714.1, WP_000271158.1, WP_001350451.1, WCU_RS21850, WP_000529300.1, WCU_RS08875, WCU_RS08880, WP_000209057.1, WP_001350296.1, WCU_RS10200, WCU_RS21490, WP_001265443.1, WCU_RS21845, WP_000766886.1, WP_001518910.1, WP_001237072.1, 1169334.3.3934.peg, WCU_RS14090, WP_001207098.1, WP_000006610.1, WCU_RS05280, WP_000866670.1, WCU_RS10205, WCU_RS05285, WP_000723250.1, WCU_RS00110, WP_000565966.1, WP_000357259.1, WCU_RS09010, 1169334.3.3935_5_4.peg